Nucleotide Salvage Pathway in an organism that the file does not name
Subsystem of Published model iYO844, a genome-scale metabolic model of an organism that the file does not name. It holds 57 reactions and 28 genes.
The model file names no subsystems; reactions are grouped by the subsystem or pathway that their identifiers have in BiGG, VMH, KEGG or MetaCyc, so a group may be only a fragment of its pathway.

- adprib + h2o → amp + 2 h + r5p in the cytoplasm. ADPribose diphosphatase (EC 3.6.1.13), encoded by BG11762.
- atp + h + nicrnt ⇌ dnad + ppi in the cytoplasm. nicotinate-nucleotide adenylyltransferase (EC 2.7.7.1, 2.7.7.18), encoded by BG11638.
- dcmp + h2o → dcyt + pi in the cytoplasm. 5'-nucleotidase (dCMP) (EC 3.1.3.5, 3.1.3.89), encoded by BG12930.
- dcyt + h2o + h → duri + nh4 in the cytoplasm. deoxycytidine deaminase (EC 3.5.4.5), encoded by BG10477.
- duri + pi ⇌ 2dr1p + ura in the cytoplasm. purine-nucleoside phosphatase (deoxyuridine) (EC 2.4.2.1, 2.4.2.2, 2.4.2.3), encoded by BG10985.
- pi + thymd ⇌ 2dr1p + thym in the cytoplasm. thymidine phosphorylase (EC 2.4.2.2, 2.4.2.4), encoded by BG10985.
- dad-2 + pi ⇌ 2dr1p + ade in the cytoplasm. purine-nucleoside phosphorylase (Deoxyadenosine) (EC 2.4.2.1), encoded by BG11330 or BG12581.
- dgsn + pi ⇌ 2dr1p + gua in the cytoplasm. purine-nucleoside phosphorylase (Deoxyguanosine) (EC 2.4.2.1, 2.4.2.4), encoded by BG12581 or BG11330.
- din + pi ⇌ 2dr1p + hxan in the cytoplasm. purine-nucleoside phosphorylase (Deoxyinosine) (EC 2.4.2.1, 2.4.2.4), encoded by BG12581 or BG11330.
- hxan + prpp ⇌ imp + ppi in the cytoplasm. hypoxanthine phosphoribosyltransferase (Hypoxanthine), encoded by BG10131.
- ins + pi ⇌ hxan + r1p in the cytoplasm. purine-nucleoside phosphorylase (Inosine) (EC 2.4.2.1, 2.4.2.15), encoded by BG12581 or BG11330.
- adn + pi ⇌ ade + r1p in the cytoplasm. purine-nucleoside phosphorylase (Adenosine) (EC 2.4.2.1), encoded by BG11330 or BG12581.
- ade + h2o + h → hxan + nh4 in the cytoplasm. adenine deaminase (EC 3.5.4.2), encoded by BG11044.
- ade + prpp → amp + ppi in the cytoplasm. adenine phosphoribosyltransferase (EC 2.4.2.7, 2.4.2.8), encoded by BG12568.
- gsn + pi ⇌ gua + r1p in the cytoplasm. purine-nucleoside phosphorylase (Guanosine) (EC 2.4.2.1, 2.4.2.15), encoded by BG11330 or BG12581.
- gua + h2o + h → nh4 + xan in the cytoplasm. guanine deaminase (EC 3.5.4.3), encoded by BG13240.
- pi + xtsn ⇌ r1p + xan in the cytoplasm. purine-nucleoside phosphorylase (Xanthosine) (EC 2.4.2.-, 2.4.2.1), encoded by BG12581 or BG11330.
- prpp + xan → ppi + xmp in the cytoplasm. xanthine phosphoribosyltransferase (EC 2.4.2.22, 2.4.2.8), encoded by BG11079.
- h2o + xmp → pi + xtsn in the cytoplasm. 5'-nucleotidase (XMP) (EC 3.1.3.5), encoded by BG12930.
- prpp + ura → ppi + ump in the cytoplasm. uracil phosphoribosyltransferase (EC 2.4.2.9), encoded by BG10945.
- h2o + ump → pi + uri in the cytoplasm. 5'-nucleotidase (UMP) (EC 3.1.3.5), encoded by BG12930.
- atp + uri → adp + h + ump in the cytoplasm. uridine kinase (ATP:Uridine) (EC 2.7.1.213, 2.7.1.48), encoded by BG12696.
- gtp + uri → gdp + h + ump in the cytoplasm. uridine kinase (GTP:Uridine) (EC 2.7.1.48), encoded by BG12696.
- atp + duri → adp + dump + h in the cytoplasm. deoxyuridine kinase (ATP:Deoxyuridine) (EC 2.7.1.145, 2.7.1.21), encoded by BG10419.
- dump + h2o → duri + pi in the cytoplasm. 5'-nucleotidase (dUMP) (EC 3.1.3.5, 3.1.3.89), encoded by BG12930.
- dump + mlthf → dhf + dtmp in the cytoplasm. thymidylate synthase (EC 2.1.1.45), encoded by BG10794 or BG11190.
- dtmp + h2o → pi + thymd in the cytoplasm. 5'-nucleotidase (dTMP) (EC 3.1.3.35, 3.1.3.5, 3.1.3.89), encoded by BG12930.
- atp + thymd → adp + dtmp + h in the cytoplasm. thymidine kinase (ATP:thymidine) (EC 2.7.1.145, 2.7.1.21), encoded by BG10419.
- atp + dtmp ⇌ adp + dtdp in the cytoplasm. dTMP kinase (EC 2.7.4.12, 2.7.4.13, 2.7.4.9), encoded by BG10092.
- atp + dtdp ⇌ adp + dttp in the cytoplasm. nucleoside-diphosphate kinase (ATP:dTDP) (EC 2.7.4.6), encoded by BG10282.
- cmp + h2o → cytd + pi in the cytoplasm. 5'-nucleotidase (CMP) (EC 3.1.3.5, 3.1.3.91), encoded by BG12930.
- cytd + h2o + h → nh4 + uri in the cytoplasm. cytidine deaminase (EC 3.5.4.5), encoded by BG10477.
- atp + cytd → adp + cmp + h in the cytoplasm. cytidine kinase (ATP) (EC 2.7.1.213, 2.7.1.48), encoded by BG12696.
- cytd + gtp → cmp + gdp + h in the cytoplasm. cytidine kinase (GTP) (EC 2.7.1.213, 2.7.1.48), encoded by BG12696.
- damp + h2o → dad-2 + pi in the cytoplasm. 5'-nucleotidase (dAMP) (EC 3.1.3.5, 3.1.3.89), encoded by BG12930.
- amp + h2o → adn + pi in the cytoplasm. 5'-nucleotidase (AMP) (EC 3.1.3.5), encoded by BG12930.
- adn + atp → adp + amp + h in the cytoplasm. adenosine kinase (EC 2.7.1.20, 2.7.1.74), encoded by BG10078.
- dgmp + h2o → dgsn + pi in the cytoplasm. 5'-nucleotidase (dGMP) (EC 3.1.3.5, 3.1.3.89), encoded by BG12930.
- gmp + h2o → gsn + pi in the cytoplasm. 5'-nucleotidase (GMP) (EC 3.1.3.5), encoded by BG12930.
- atp + dgmp ⇌ adp + dgdp in the cytoplasm. deoxyguanylate kinase (dGMP:ATP) (EC 2.7.4.12, 2.7.4.13, 2.7.4.8), encoded by BG13386.
- atp + dgdp ⇌ adp + dgtp in the cytoplasm. nucleoside-diphosphate kinase (ATP:dGDP) (EC 2.7.4.6), encoded by BG10282.
- adp + trdrd → dadp + h2o + trdox in the cytoplasm. ribonucleoside-diphosphate reductase (ADP) (EC 1.17.4.1), encoded by BG11404 and BG11405 and BG11426.
- atp + damp ⇌ adp + dadp in the cytoplasm. deoxyadenylate kinase (EC 2.7.4.11, 2.7.4.13, 2.7.4.3), encoded by BG10446.
- atp + dadp ⇌ adp + datp in the cytoplasm. nucleoside-diphosphate kinase (ATP:dADP) (EC 2.7.4.6), encoded by BG10282.
- gdp + trdrd → dgdp + h2o + trdox in the cytoplasm. ribonucleoside-diphosphate reductase (GDP) (EC 1.17.4.1), encoded by BG11404 and BG11405 and BG11426.
- trdrd + udp → dudp + h2o + trdox in the cytoplasm. ribonucleoside-diphosphate reductase (UDP) (EC 1.17.4.1), encoded by BG11404 and BG11405 and BG11426.
- atp + dudp ⇌ adp + dutp in the cytoplasm. nucleoside-diphosphate kinase (ATP:dUDP) (EC 2.7.4.6), encoded by BG10282.
- dutp + h2o → dump + h + ppi in the cytoplasm. dUTP diphosphatase (EC 3.6.1.-, 3.6.1.23, 3.6.1.9), encoded by BG13437 or BG13728.
- atp + cmp ⇌ adp + cdp in the cytoplasm. cytidylate kinase (CMP) (EC 2.7.4.14, 2.7.4.25), encoded by BG11004.
- cdp + trdrd → dcdp + h2o + trdox in the cytoplasm. ribonucleoside-diphosphate reductase (CDP) (EC 1.17.4.1), encoded by BG11404 and BG11405 and BG11426.
- atp + dcmp ⇌ adp + dcdp in the cytoplasm. cytidylate kinase (dCMP) (EC 2.7.4.13, 2.7.4.14, 2.7.4.25), encoded by BG11004.
- atp + dcdp ⇌ adp + dctp in the cytoplasm. nucleoside-diphosphate kinase (ATP:dCDP) (EC 2.7.4.6), encoded by BG10282.
- atp + cdp ⇌ adp + ctp in the cytoplasm. nucleoside-diphosphate kinase (ATP:CDP) (EC 2.7.4.6), encoded by BG10282.
- atp + udp ⇌ adp + utp in the cytoplasm. nucleoside-diphosphate kinase (ATP:UDP) (EC 2.7.4.6), encoded by BG10282.
- amp + atp ⇌ 2 adp in the cytoplasm. adenylate kinase (EC 2.7.4.3), encoded by BG10446.
- atp + gmp ⇌ adp + gdp in the cytoplasm. guanylate kinase (GMP:ATP) (EC 2.7.4.8), encoded by BG13386.
- atp + gdp ⇌ adp + gtp in the cytoplasm. nucleoside-diphosphate kinase (ATP:GDP) (EC 2.7.4.6), encoded by BG10282.